Glycerophospholipid metabolism in Methylotenera versatilis 301
Subsystem of KBase model GCF_000093025.1, a genome-scale metabolic model of Methylotenera versatilis 301. It holds 59 reactions and 17 genes.
The model file names no subsystems; reactions are grouped by the subsystem or pathway that their identifiers have in BiGG, VMH, KEGG or MetaCyc, so a group may be only a fragment of its pathway.

reaction | equation | compartment | EC | gene rule | PMID
ethanolamine ammonia-lyase (acetaldehyde-forming) | Aminoethanol => NH3 + Acetaldehyde | cytosol | 4.3.1.7 | M301_RS13550 or M301_RS13545 | -
diacylglycerol kinase (n-C14:1) | ATP + 1,2-Diacyl-sn-glycerol ditetradec-7-enoyl <=> ADP + 1,2-ditetradec-7-enoyl-sn-glycerol 3-phosphate | cytosol | 2.7.1.107 | M301_RS00975 | -
CDP-diacylglycerol synthetase (n-C14:1) | CTP + 1,2-ditetradec-7-enoyl-sn-glycerol 3-phosphate <=> PPi + H+ + CDP-1,2-ditetradec-7-enoylglycerol | cytosol | 2.7.7.41 | M301_RS11850 and M301_RS11015 and M301_RS06710 | -
Phosphatidylglycerol synthase (n-C14:1) | Glycerol-3-phosphate + CDP-1,2-ditetradec-7-enoylglycerol <=> CMP + Phosphatidylglycerophosphate ditetradec-7-enoyl | cytosol | 2.7.8.5 | M301_RS03675 and M301_RS11020 | -
phosphatidylglycerol phosphate phosphatase (n-C14:1) | H2O + Phosphatidylglycerophosphate ditetradec-7-enoyl => Phosphate + H+ + Phosphatidylglycerol ditetradec-7-enoyl | cytosol | 3.1.3.27 | M301_RS10980 | -
Phosphatidylserine syntase (n-C14:1) | L-Serine + CDP-1,2-ditetradec-7-enoylglycerol => CMP + 2 H+ + phosphatidylserine ditetradec-7-enoyl | cytosol | 2.7.8.8 | M301_RS11845 | -
Phosphatidylserine decarboxylase (n-C14:1) | 2 H+ + phosphatidylserine ditetradec-7-enoyl <=> CO2 + phosphatidylethanolamine ditetradec-7-enoyl | cytosol | 4.1.1.65 | M301_RS03225 | -
sn-Glycerol-3-phosphate:NADP+ 2-oxidoreductase | NADP + Glycerol-3-phosphate <=> NADPH + H+ + Glycerone-phosphate | cytosol | 1.1.1.94 | M301_RS02960 | -
sn-Glycerol-3-phosphate:NAD+ 2-oxidoreductase | NAD + Glycerol-3-phosphate <=> NADH + H+ + Glycerone-phosphate | cytosol | 1.1.1.8, 1.1.1.94 | M301_RS02960 | -
glycerol-3-phosphate acyltransferase (C18:0) | H+ + Glycerol-3-phosphate + Octadecanoyl-ACP => ACP + 1-octadecanoyl-sn-glycerol 3-phosphate | cytosol | 2.3.1.15 | M301_RS06795 and M301_RS12575 | -
1-octadecanoyl-sn-glycerol 3-phosphate O-acyltransferase (n-C18:0) | 2 H+ + Octadecanoyl-ACP + 1-octadecanoyl-sn-glycerol 3-phosphate => ACP + 1,2-dioctadecanoyl-sn-glycerol 3-phosphate | cytosol | 2.3.1.51 | M301_RS02535 and M301_RS11855 and M301_RS10840 | -
CDP-diacylglycerol synthetase (n-C18:0) | CTP + 1,2-dioctadecanoyl-sn-glycerol 3-phosphate <=> PPi + H+ + CDP-1,2-dioctadecanoylglycerol | cytosol | 2.7.7.41 | M301_RS11850 and M301_RS11015 and M301_RS06710 | -
Phosphatidylserine syntase (n-C18:0) | L-Serine + CDP-1,2-dioctadecanoylglycerol => CMP + 2 H+ + phosphatidylserine dioctadecanoyl | cytosol | 2.7.8.8 | M301_RS11845 | -
Phosphatidylserine decarboxylase (n-C18:0) | 2 H+ + phosphatidylserine dioctadecanoyl <=> CO2 + phosphatidylethanolamine dioctadecanoyl | cytosol | 4.1.1.65 | M301_RS03225 | -
Phosphatidylglycerol synthase (n-C18:0) | Glycerol-3-phosphate + CDP-1,2-dioctadecanoylglycerol <=> CMP + Phosphatidylglycerophosphate dioctadecanoyl | cytosol | 2.7.8.5 | M301_RS03675 and M301_RS11020 | -
phosphatidylglycerol phosphate phosphatase (n-C18:0) | H2O + Phosphatidylglycerophosphate dioctadecanoyl => Phosphate + H+ + Phosphatidylglycerol dioctadecanoyl | cytosol | 3.1.3.27 | M301_RS10980 | -
diacylglycerol kinase (n-C18:0) | ATP + 1,2-Diacyl-sn-glycerol dioctadecanoyl <=> ADP + 1,2-dioctadecanoyl-sn-glycerol 3-phosphate | cytosol | 2.7.1.107 | M301_RS00975 | -
diacylglycerol kinase (n-C18:1) | ATP + 1,2-Diacyl-sn-glycerol dioctadec-11-enoyl <=> ADP + 1,2-dioctadec-11-enoyl-sn-glycerol 3-phosphate | cytosol | 2.7.1.107 | M301_RS00975 | -
CDP-diacylglycerol synthetase (n-C18:1) | CTP + 1,2-dioctadec-11-enoyl-sn-glycerol 3-phosphate <=> PPi + H+ + CDP-1,2-dioctadec-11-enoylglycerol | cytosol | 2.7.7.41 | M301_RS11850 and M301_RS11015 and M301_RS06710 | -
Phosphatidylglycerol synthase (n-C18:1) | Glycerol-3-phosphate + CDP-1,2-dioctadec-11-enoylglycerol <=> CMP + Phosphatidylglycerophosphate dioctadec-11-enoyl | cytosol | 2.7.8.5 | M301_RS03675 and M301_RS11020 | -
phosphatidylglycerol phosphate phosphatase (n-C18:1) | H2O + Phosphatidylglycerophosphate dioctadec-11-enoyl => Phosphate + H+ + Phosphatidylglycerol dioctadec-11-enoyl | cytosol | 3.1.3.27 | M301_RS10980 | -
Phosphatidylserine syntase (n-C18:1) | L-Serine + CDP-1,2-dioctadec-11-enoylglycerol => CMP + 2 H+ + phosphatidylserine dioctadec-11-enoyl | cytosol | 2.7.8.8 | M301_RS11845 | -
Phosphatidylserine decarboxylase (n-C18:1) | 2 H+ + phosphatidylserine dioctadec-11-enoyl <=> CO2 + phosphatidylethanolamine dioctadec-11-enoyl | cytosol | 4.1.1.65 | M301_RS03225 | -
diacylglycerol kinase (n-C16:0) | ATP + 1,2-Diacyl-sn-glycerol dihexadecanoyl <=> ADP + 1,2-dihexadecanoyl-sn-glycerol 3-phosphate | cytosol | 2.7.1.107 | M301_RS00975 | -
CDP-diacylglycerol synthetase (n-C16:0) | CTP + 1,2-dihexadecanoyl-sn-glycerol 3-phosphate <=> PPi + H+ + CDP-1,2-dihexadecanoylglycerol | cytosol | 2.7.7.41 | M301_RS11850 and M301_RS11015 and M301_RS06710 | -
Phosphatidylglycerol synthase (n-C16:0) | Glycerol-3-phosphate + CDP-1,2-dihexadecanoylglycerol <=> CMP + Phosphatidylglycerophosphate dihexadecanoyl | cytosol | 2.7.8.5 | M301_RS03675 and M301_RS11020 | -
phosphatidylglycerol phosphate phosphatase (n-C16:0) | H2O + Phosphatidylglycerophosphate dihexadecanoyl => Phosphate + H+ + Phosphatidylglycerol dihexadecanoyl | cytosol | 3.1.3.27 | M301_RS10980 | -
Phosphatidylserine syntase (n-C16:0) | L-Serine + CDP-1,2-dihexadecanoylglycerol => CMP + 2 H+ + phosphatidylserine dihexadecanoyl | cytosol | 2.7.8.8 | M301_RS11845 | -
Phosphatidylserine decarboxylase (n-C16:0) | 2 H+ + phosphatidylserine dihexadecanoyl <=> CO2 + phosphatidylethanolamine dihexadecanoyl | cytosol | 4.1.1.65 | M301_RS03225 | -
glycerol-3-phosphate acyltransferase (C12:0) | Glycerol-3-phosphate + Dodecanoyl-ACP => ACP + 1-dodecanoyl-sn-glycerol 3-phosphate | cytosol | 2.3.1.15 | M301_RS06795 and M301_RS12575 | -
1-tetradecanoyl-sn-glycerol 3-phosphate O-acyltransferase (n-C12:0) | H+ + Dodecanoyl-ACP + 1-dodecanoyl-sn-glycerol 3-phosphate => ACP + 1,2-didodecanoyl-sn-glycerol 3-phosphate | cytosol | 2.3.1.51 | M301_RS02535 and M301_RS11855 and M301_RS10840 | -
CDP-diacylglycerol synthetase (n-C12:0) | CTP + 1,2-didodecanoyl-sn-glycerol 3-phosphate <=> PPi + H+ + CDP-1,2-didodecanoylglycerol | cytosol | 2.7.7.41 | M301_RS11015 and M301_RS11850 and M301_RS06710 | -
Phosphatidylserine syntase (n-C12:0) | L-Serine + CDP-1,2-didodecanoylglycerol => CMP + 2 H+ + phosphatidylserine didodecanoyl | cytosol | 2.7.8.8 | M301_RS11845 | -
Phosphatidylserine decarboxylase (n-C12:0) | 2 H+ + phosphatidylserine didodecanoyl <=> CO2 + phosphatidylethanolamine didodecanoyl | cytosol | 4.1.1.65 | M301_RS03225 | -
Phosphatidylglycerol synthase (n-C12:0) | Glycerol-3-phosphate + CDP-1,2-didodecanoylglycerol <=> CMP + Phosphatidylglycerophosphate didodecanoyl | cytosol | 2.7.8.5 | M301_RS03675 and M301_RS11020 | -
phosphatidylglycerol phosphate phosphatase (n-C14:0) | H2O + Phosphatidylglycerophosphate didodecanoyl => Phosphate + H+ + Phosphatidylglycerol didodecanoyl | cytosol | 3.1.3.27 | M301_RS10980 | -
diacylglycerol kinase (n-C12:0) | ATP + 1,2-Diacyl-sn-glycerol didodecanoyl <=> ADP + 1,2-didodecanoyl-sn-glycerol 3-phosphate | cytosol | 2.7.1.107 | M301_RS00975 | -
glycerol-3-phosphate acyltransferase (C14:0) | Glycerol-3-phosphate + Myristoyl-ACP => ACP + 1-tetradecanoyl-sn-glycerol 3-phosphate | cytosol | 2.3.1.15 | M301_RS06795 and M301_RS12575 | -
1-tetradecanoyl-sn-glycerol 3-phosphate O-acyltransferase (n-C14:0) | H+ + Myristoyl-ACP + 1-tetradecanoyl-sn-glycerol 3-phosphate => ACP + 1,2-ditetradecanoyl-sn-glycerol 3-phosphate | cytosol | 2.3.1.51 | M301_RS02535 and M301_RS11855 and M301_RS10840 | -
CDP-diacylglycerol synthetase (n-C14:0) | CTP + 1,2-ditetradecanoyl-sn-glycerol 3-phosphate <=> PPi + H+ + CDP-1,2-ditetradecanoylglycerol | cytosol | 2.7.7.41 | M301_RS11850 and M301_RS11015 and M301_RS06710 | -
Phosphatidylserine syntase (n-C14:0) | L-Serine + CDP-1,2-ditetradecanoylglycerol => CMP + 2 H+ + phosphatidylserine ditetradecanoyl | cytosol | 2.7.8.8 | M301_RS11845 | -
Phosphatidylserine decarboxylase (n-C14:0) | 2 H+ + phosphatidylserine ditetradecanoyl <=> CO2 + phosphatidylethanolamine ditetradecanoyl | cytosol | 4.1.1.65 | M301_RS03225 | -
Phosphatidylglycerol synthase (n-C14:0) | Glycerol-3-phosphate + CDP-1,2-ditetradecanoylglycerol <=> CMP + Phosphatidylglycerophosphate ditetradecanoyl | cytosol | 2.7.8.5 | M301_RS03675 and M301_RS11020 | -
phosphatidylglycerol phosphate phosphatase (n-C14:0) | H2O + Phosphatidylglycerophosphate ditetradecanoyl => Phosphate + H+ + Phosphatidylglycerol ditetradecanoyl | cytosol | 3.1.3.27 | M301_RS10980 | -
diacylglycerol kinase (n-C14:0) | ATP + 1,2-Diacyl-sn-glycerol ditetradecanoyl <=> ADP + 1,2-ditetradecanoyl-sn-glycerol 3-phosphate | cytosol | 2.7.1.107 | M301_RS00975 | -
glycerol-3-phosphate acyltransferase (C18:1) | 2 H+ + Glycerol-3-phosphate + Octadecenoyl-ACP => ACP + 1-octadec-11-enoyl-sn-glycerol 3-phosphate | cytosol | 2.3.1.15 | M301_RS06795 and M301_RS12575 | -
1-octadec-7-enoyl-sn-glycerol 3-phosphate O-acyltransferase (n-C18:1) | H+ + Octadecenoyl-ACP + 1-octadec-11-enoyl-sn-glycerol 3-phosphate => ACP + 1,2-dioctadec-11-enoyl-sn-glycerol 3-phosphate | cytosol | 2.3.1.51 | M301_RS02535 and M301_RS11855 and M301_RS10840 | -
glycerol-3-phosphate acyltransferase (C14:1) | 2 H+ + Glycerol-3-phosphate + Tetradecenoyl-ACP => ACP + 1-tetradec-7-enoyl-sn-glycerol 3-phosphate | cytosol | 2.3.1.15 | M301_RS06795 and M301_RS12575 | -
1-tetradec-7-enoyl-sn-glycerol 3-phosphate O-acyltransferase (n-C14:1) | H+ + Tetradecenoyl-ACP + 1-tetradec-7-enoyl-sn-glycerol 3-phosphate => ACP + 1,2-ditetradec-7-enoyl-sn-glycerol 3-phosphate | cytosol | 2.3.1.51 | M301_RS02535 and M301_RS11855 and M301_RS10840 | -
glycerol-3-phosphate acyltransferase (C16:1) | 2 H+ + Glycerol-3-phosphate + Hexadecenoyl-ACP => ACP + 1-hexadec-9-enoyl-sn-glycerol 3-phosphate | cytosol | 2.3.1.15 | M301_RS06795 and M301_RS12575 | -
1-hexadec-7-enoyl-sn-glycerol 3-phosphate O-acyltransferase (n-C16:1) | H+ + Hexadecenoyl-ACP + 1-hexadec-9-enoyl-sn-glycerol 3-phosphate => ACP + 1,2-dihexadec-9-enoyl-sn-glycerol 3-phosphate | cytosol | 2.3.1.51 | M301_RS02535 and M301_RS11855 and M301_RS10840 | -
CDP-diacylglycerol synthetase (n-C16:1) | CTP + 1,2-dihexadec-9-enoyl-sn-glycerol 3-phosphate <=> PPi + H+ + CDP-1,2-dihexadec-9-enoylglycerol | cytosol | 2.7.7.41 | M301_RS11850 and M301_RS11015 and M301_RS06710 | -
Phosphatidylserine syntase (n-C16:1) | L-Serine + CDP-1,2-dihexadec-9-enoylglycerol => CMP + 2 H+ + phosphatidylserine dihexadec-9-enoyl | cytosol | 2.7.8.8 | M301_RS11845 | -
Phosphatidylserine decarboxylase (n-C16:1) | 2 H+ + phosphatidylserine dihexadec-9-enoyl <=> CO2 + phosphatidylethanolamine dihexadec-9enoyl | cytosol | 4.1.1.65 | M301_RS03225 | -
Phosphatidylglycerol synthase (n-C16:1) | Glycerol-3-phosphate + CDP-1,2-dihexadec-9-enoylglycerol <=> CMP + Phosphatidylglycerophosphate dihexadec-9-enoyl | cytosol | 2.7.8.5 | M301_RS03675 and M301_RS11020 | -
phosphatidylglycerol phosphate phosphatase (n-C16:1) | H2O + Phosphatidylglycerophosphate dihexadec-9-enoyl => Phosphate + H+ + Phosphatidylglycerol dihexadec-9-enoyl | cytosol | 3.1.3.27 | M301_RS10980 | -
diacylglycerol kinase (n-C16:1) | ATP + 1,2-Diacyl-sn-glycerol dihexadec-9-enoyl <=> ADP + 1,2-dihexadec-9-enoyl-sn-glycerol 3-phosphate | cytosol | 2.7.1.107 | M301_RS00975 | -
glycerol-3-phosphate acyltransferase (C16:0) | 2 H+ + Glycerol-3-phosphate + Palmitoyl-ACP => ACP + 1-hexadecanoyl-sn-glycerol 3-phosphate | cytosol | 2.3.1.15 | M301_RS06795 and M301_RS12575 | -
1-hexadecanoyl-sn-glycerol 3-phosphate O-acyltransferase (n-C16:0) | H+ + Palmitoyl-ACP + 1-hexadecanoyl-sn-glycerol 3-phosphate => ACP + 1,2-dihexadecanoyl-sn-glycerol 3-phosphate | cytosol | 2.3.1.51 | M301_RS02535 and M301_RS11855 and M301_RS10840 | -